Glycerolipid metabolism in Sphingomonas sp. Leaf17
Subsystem of Sphingomonas_sp__Leaf17_SEED_model (roschlec/phdproject), a genome-scale metabolic model of Sphingomonas sp. Leaf17. It holds 3 reactions and 5 genes.
The model file names no subsystems; reactions are grouped by the subsystem or pathway that their identifiers have in BiGG, VMH, KEGG or MetaCyc, so a group may be only a fragment of its pathway.

- ATP + Glycerol <-> ADP + H+ + Glycerol-3-phosphate in the cytosol_0. ATP:glycerol 3-phosphotransferase (EC 2.7.1.30), encoded by fig|1735683.4.peg.1481.
- NAD + Glycerol <-> NADH + H+ + D-Glyceraldehyde in the cytosol_0. Glycerol:NAD+ oxidoreductase (EC 1.1.1.-, 1.1.1.1, 1.1.1.21), encoded by fig|1735683.4.peg.1129 or fig|1735683.4.peg.1493.
- H2O + NAD + D-Glyceraldehyde -> NADH + 2 H+ + Glycerate in the cytosol_0. D-Glyceraldehyde:NAD+ oxidoreductase (EC 1.2.1.3), encoded by fig|1735683.4.peg.1559 or fig|1735683.4.peg.1391.

Genes: fig|1735683.4.peg.1481, fig|1735683.4.peg.1129, fig|1735683.4.peg.1493, fig|1735683.4.peg.1559, fig|1735683.4.peg.1391